Pathway: Folate biosynthesis - Pseudomonas sp. NC02
KEGG pathway psnc00790
Organism: Pseudomonas sp. NC02 (Prokaryotes > Bacteria > other Gammaproteobacteria > Pseudomonas)
Projected from a reference pathway through KEGG orthologs, so not all of it need apply to this organism.
Only part of this genome's gene assignments is listed here.
Class: Metabolism > Metabolism of cofactors and vitamins

## Tetrahydrofolate biosynthesis, GTP => THF (module M00126, complete in this genome)
(1) GTP => Formamidopyrimidine nucleoside triphosphate. GTP + H2O <=> Formamidopyrimidine nucleoside triphosphate (R00428, EC 3.5.4.16). Catalysed by GTP cyclohydrolase IA: folE (C0058_04855), folE (C0058_09880); GTP cyclohydrolase IB: C0058_32255.
(2) Formamidopyrimidine nucleoside triphosphate => 2,5-Diaminopyrimidine nucleoside triphosphate. Formamidopyrimidine nucleoside triphosphate + H2O <=> 2,5-Diaminopyrimidine nucleoside triphosphate + Formate (R05046, EC 3.5.4.16). Catalysed by GTP cyclohydrolase IA: folE; GTP cyclohydrolase IB: C0058_32255.
(3) 2,5-Diaminopyrimidine nucleoside triphosphate <=> 2,5-Diamino-6-(5'-triphosphoryl-3',4'-trihydroxy-2'-oxopentyl)-amino-4-oxopyrimidine (R05048, EC 3.5.4.16). Catalysed by GTP cyclohydrolase IA: folE; GTP cyclohydrolase IB: C0058_32255.
(4) 2,5-Diamino-6-(5'-triphosphoryl-3',4'-trihydroxy-2'-oxopentyl)-amino-4-oxopyrimidine => 7,8-Dihydroneopterin 3'-triphosphate. 7,8-Dihydroneopterin 3'-triphosphate + H2O <=> 2,5-Diamino-6-(5'-triphosphoryl-3',4'-trihydroxy-2'-oxopentyl)-amino-4-oxopyrimidine (R04639, EC 3.5.4.16). Catalysed by GTP cyclohydrolase IA: folE; GTP cyclohydrolase IB: C0058_32255.
(5) 7,8-Dihydroneopterin 3'-triphosphate => Dihydroneopterin phosphate. Reaction R04638.
(6) Dihydroneopterin phosphate => 7,8-Dihydroneopterin. Reaction R04621.
- Alternative to steps 5-6: 7,8-Dihydroneopterin 3'-triphosphate => 7,8-Dihydroneopterin. 7,8-Dihydroneopterin 3'-triphosphate + 3 H2O <=> 7,8-Dihydroneopterin + 3 Orthophosphate (R04620, EC 3.1.3.1). Catalysed by alkaline phosphatase D: C0058_22905, C0058_27810.
(7) 7,8-Dihydroneopterin => 6-(Hydroxymethyl)-7,8-dihydropterin. 7,8-Dihydroneopterin <=> Glycolaldehyde + 6-(Hydroxymethyl)-7,8-dihydropterin (R03504, EC 4.1.2.25). Catalysed by 7,8-dihydroneopterin aldolase/epimerase/oxygenase: folB (C0058_29535).
(8) 6-(Hydroxymethyl)-7,8-dihydropterin => 6-Hydroxymethyl-7,8-dihydropterin diphosphate. ATP + 6-(Hydroxymethyl)-7,8-dihydropterin <=> AMP + 6-Hydroxymethyl-7,8-dihydropterin diphosphate (R03503, EC 2.7.6.3). Catalysed by 2-amino-4-hydroxy-6-hydroxymethyldihydropteridine diphosphokinase: folK (C0058_04115), folK (C0058_29530).
(9) From the product of step 7: 6-(Hydroxymethyl)-7,8-dihydropterin => Dihydropteroate. 6-(Hydroxymethyl)-7,8-dihydropterin + 4-Aminobenzoate <=> Dihydropteroate + H2O (R03066, EC 2.5.1.15). Catalysed by dihydropteroate synthase: folP (C0058_04010).
(10) From the product of step 8: 6-Hydroxymethyl-7,8-dihydropterin diphosphate => Dihydropteroate. 6-Hydroxymethyl-7,8-dihydropterin diphosphate + 4-Aminobenzoate <=> Diphosphate + Dihydropteroate (R03067, EC 2.5.1.15). Catalysed by dihydropteroate synthase: folP.
(11) Dihydropteroate => Dihydrofolate. ATP + Dihydropteroate + L-Glutamate <=> ADP + Orthophosphate + Dihydrofolate (R02237, EC 6.3.2.12, 6.3.2.17). Catalysed by dihydrofolate synthase / folylpolyglutamate synthase: C0058_10660.
(12) Dihydrofolate <=> Tetrahydrofolate. Tetrahydrofolate + NAD+ <=> Dihydrofolate + NADH + H+ (R00936, EC 1.5.1.3). Catalysed by dihydrofolate reductase: C0058_30770; dihydromonapterin reductase / dihydrofolate reductase: C0058_04860. Alternatively: Tetrahydrofolate + NADP+ <=> Dihydrofolate + NADPH + H+ (R00939, EC 1.5.1.3). Catalysed by dihydrofolate reductase: C0058_30770; dihydromonapterin reductase / dihydrofolate reductase: C0058_04860.

## PreQ1 biosynthesis, GTP => 7-Aminomethyl-7-deazaguanine (module M00988, complete in this genome)
(1) GTP => Formamidopyrimidine nucleoside triphosphate. Reaction R00428 (folE, C0058_32255), as in step 1 of module M00126.
(2) Formamidopyrimidine nucleoside triphosphate => 2,5-Diaminopyrimidine nucleoside triphosphate. Reaction R05046 (folE, C0058_32255), as in step 2 of module M00126.
(3) 2,5-Diaminopyrimidine nucleoside triphosphate => 2,5-Diamino-6-(5'-triphosphoryl-3',4'-trihydroxy-2'-oxopentyl)-amino-4-oxopyrimidine. Reaction R05048 (folE, C0058_32255), as in step 3 of module M00126.
(4) 2,5-Diamino-6-(5'-triphosphoryl-3',4'-trihydroxy-2'-oxopentyl)-amino-4-oxopyrimidine => 7,8-Dihydroneopterin 3'-triphosphate. Reaction R04639 (folE, C0058_32255), as in step 4 of module M00126.
(5) 7,8-Dihydroneopterin 3'-triphosphate => 6-Carboxy-5,6,7,8-tetrahydropterin. 7,8-Dihydroneopterin 3'-triphosphate + H2O <=> 6-Carboxy-5,6,7,8-tetrahydropterin + Acetaldehyde + Triphosphate (R09959, EC 4.1.2.50). Catalysed by 6-pyruvoyltetrahydropterin/6-carboxytetrahydropterin synthase: queD (C0058_20555).
(6) 6-Carboxy-5,6,7,8-tetrahydropterin => 7-Carboxy-7-carbaguanine. 6-Carboxy-5,6,7,8-tetrahydropterin <=> 7-Carboxy-7-carbaguanine + Ammonia (R10002, EC 4.3.99.3). Catalysed by 7-carboxy-7-deazaguanine synthase: C0058_25445.
(7) 7-Carboxy-7-carbaguanine => 7-Cyano-7-carbaguanine. 2 ATP + Ammonia + 7-Carboxy-7-carbaguanine <=> 2 AMP + 2 Diphosphate + 7-Cyano-7-carbaguanine (R09978, EC 6.3.4.20). Catalysed by 7-cyano-7-deazaguanine synthase: queC (C0058_25440), C0058_26645.
(8) 7-Cyano-7-carbaguanine => 7-Aminomethyl-7-carbaguanine. 7-Aminomethyl-7-carbaguanine + 2 NADP+ <=> 7-Cyano-7-carbaguanine + 2 NADPH + 2 H+ (R07605, EC 1.7.1.13). Catalysed by 7-cyano-7-deazaguanine reductase: C0058_08860.

## Molybdenum cofactor biosynthesis, GTP => molybdenum cofactor (module M00880, complete in this genome)
(1) GTP => (8S)-3',8-Cyclo-7,8-dihydroguanosine 5'-triphosphate. GTP + S-Adenosyl-L-methionine + Reduced acceptor <=> (8S)-3',8-Cyclo-7,8-dihydroguanosine 5'-triphosphate + 5'-Deoxyadenosine + L-Methionine + Acceptor (R09394, EC 4.1.99.22). Catalysed by GTP 3',8-cyclase: C0058_24105.
(2) (8S)-3',8-Cyclo-7,8-dihydroguanosine 5'-triphosphate => Precursor Z. (8S)-3',8-Cyclo-7,8-dihydroguanosine 5'-triphosphate + H2O <=> Precursor Z + Diphosphate (R11372, EC 4.6.1.17). Catalysed by cyclic pyranopterin monophosphate synthase: moaC (C0058_26860).
(3) Precursor Z => Molybdopterin. Precursor Z + 2 Thiocarboxy-[sulfur-carrier protein] <=> Molybdopterin + 2 Sulfur-carrier protein (R09395, EC 2.8.1.12). Catalysed by molybdopterin synthase catalytic subunit: C0058_26850.
(4) Molybdopterin => Adenylated molybdopterin. ATP + Molybdopterin <=> Diphosphate + Adenylated molybdopterin (R09726, EC 2.7.7.75). Catalysed by molybdopterin adenylyltransferase: moaB (C0058_09735).
(5) Adenylated molybdopterin => Molybdoenzyme molybdenum cofactor. Adenylated molybdopterin + Molybdate <=> Molybdoenzyme molybdenum cofactor + AMP + H2O (R09735, EC 2.10.1.1). Catalysed by molybdopterin molybdotransferase: C0058_09740.

## Further reactions
- GTP => 2,5-Diamino-6-(5-phospho-D-ribosylamino)pyrimidin-4(3H)-one. GTP + 4 H2O <=> Formate + 2,5-Diamino-6-(5-phospho-D-ribosylamino)pyrimidin-4(3H)-one + 2 Orthophosphate (R00425, EC 3.5.4.25). Catalysed by GTP cyclohydrolase II: ribA (C0058_28840); 3,4-dihydroxy 2-butanone 4-phosphate synthase / GTP cyclohydrolase II: C0058_12445, ribB (C0058_28860).
- 7,8-Dihydroneopterin 3'-triphosphate => 6-Pyruvoyltetrahydropterin. 7,8-Dihydroneopterin 3'-triphosphate <=> 6-Pyruvoyltetrahydropterin + Triphosphate (R04286, EC 4.2.3.12). Catalysed by 6-pyruvoyltetrahydropterin/6-carboxytetrahydropterin synthase: queD.
- 7,8-Dihydroneopterin 3'-triphosphate <=> 7,8-Dihydromonapterin 3'-triphosphate (R11082, EC 5.1.99.7). Catalysed by D-erythro-7,8-dihydroneopterin triphosphate epimerase: C0058_04850.
- 7,8-Dihydroneopterin => 7,8-Dihydroxanthopterin. 7,8-Dihydroneopterin + Oxygen <=> 7,8-Dihydroxanthopterin + Formate + Glycolaldehyde (R11037, EC 1.13.11.81). Catalysed by 7,8-dihydroneopterin aldolase/epimerase/oxygenase: folB.
- 7,8-Dihydroneopterin <=> 7,8-Dihydromonapterin (R11073, EC 5.1.99.8). Catalysed by 7,8-dihydroneopterin aldolase/epimerase/oxygenase: folB.
- 7,8-Dihydromonapterin => 5,6,7,8-Tetrahydromonapterin. 5,6,7,8-Tetrahydromonapterin + NADP+ <=> 7,8-Dihydromonapterin + NADPH + H+ (R11019, EC 1.5.1.50). Catalysed by dihydromonapterin reductase / dihydrofolate reductase: C0058_04860.
- Dihydrofolate <=> Folate. Dihydrofolate + NAD+ <=> Folate + NADH + H+ (R02235, EC 1.5.1.3). Catalysed by dihydrofolate reductase: C0058_30770.
- Folate => Tetrahydrofolate. Tetrahydrofolate + 2 NAD+ <=> Folate + 2 NADH + 2 H+ (R00937, EC 1.5.1.3). Catalysed by dihydrofolate reductase: C0058_30770.
- Tetrahydrofolate <=> THF-L-glutamate. ATP + Tetrahydrofolate + L-Glutamate <=> ADP + Orthophosphate + THF-L-glutamate (R00942, EC 6.3.2.17). Catalysed by dihydrofolate synthase / folylpolyglutamate synthase: C0058_10660.
- Folate => Tetrahydrofolate. Tetrahydrofolate + 2 NADP+ <=> Folate + 2 NADPH + 2 H+ (R00940, EC 1.5.1.3). Catalysed by dihydrofolate reductase: C0058_30770.
- Dihydrofolate <=> Folate. Dihydrofolate + NADP+ <=> Folate + NADPH + H+ (R02236, EC 1.5.1.3). Catalysed by dihydrofolate reductase: C0058_30770.
- Tetrahydrobiopterin => 4a-Hydroxytetrahydrobiopterin. L-Phenylalanine + Tetrahydrobiopterin + Oxygen <=> L-Tyrosine + 4a-Hydroxytetrahydrobiopterin (R07211, EC 1.14.16.1). Catalysed by phenylalanine-4-hydroxylase: C0058_23775.
- 4a-Hydroxytetrahydrobiopterin => Dihydrobiopterin. 4a-Hydroxytetrahydrobiopterin <=> Dihydrobiopterin + H2O (R04734, EC 4.2.1.96). Catalysed by 4a-hydroxytetrahydrobiopterin dehydratase: C0058_23780.
- 7,8-Dihydrobiopterin => Tetrahydrobiopterin. Tetrahydrobiopterin + NADP+ <=> 7,8-Dihydrobiopterin + NADPH + H+ (R11765, EC 1.5.1.3). Catalysed by dihydrofolate reductase: C0058_30770.
- Molybdoenzyme molybdenum cofactor => Guanylyl molybdenum cofactor. Molybdoenzyme molybdenum cofactor + GTP <=> Guanylyl molybdenum cofactor + Diphosphate (R11581, EC 2.7.7.77). Catalysed by molybdenum cofactor guanylyltransferase: C0058_09730.
- Molybdoenzyme molybdenum cofactor => Cytidylyl molybdenum cofactor. Molybdoenzyme molybdenum cofactor + CTP <=> Cytidylyl molybdenum cofactor + Diphosphate (R11582, EC 2.7.7.76). Catalysed by molybdenum cofactor cytidylyltransferase: C0058_24205.
- Chorismate => 4-Amino-4-deoxychorismate. Chorismate + L-Glutamine <=> 4-Amino-4-deoxychorismate + L-Glutamate (R01716, EC 2.6.1.85). Catalysed by para-aminobenzoate synthetase component I: pabB (C0058_08185).
- 4-Amino-4-deoxychorismate => 4-Aminobenzoate. 4-Amino-4-deoxychorismate <=> 4-Aminobenzoate + Pyruvate (R05553, EC 4.1.3.38). Catalysed by 4-amino-4-deoxychorismate lyase: C0058_24135.
- THF-polyglutamate <=> THF-polyglutamate. ATP + THF-polyglutamate(n) + L-Glutamate <=> ADP + Orthophosphate + THF-polyglutamate(n+1) (R04241, EC 6.3.2.17). Catalysed by dihydrofolate synthase / folylpolyglutamate synthase: C0058_10660.

## Modules complete in this genome
- Tetrahydrofolate biosynthesis, GTP => THF (M00126)
- Molybdenum cofactor biosynthesis, GTP => molybdenum cofactor (M00880)
- PreQ1 biosynthesis, GTP => 7-Aminomethyl-7-deazaguanine (M00988)
